Alanine, aspartate and glutamate metabolism in Geobacter uraniireducens (strain Rf4)
Subsystem of Path2Models BMID000000140962, a genome-scale metabolic model of Geobacter uraniireducens (strain Rf4). It holds 31 reactions and 51 genes.
The model assigns no subsystems; reactions are grouped by the KEGG pathway of their KEGG reaction, so a group may be only a fragment of its pathway. Arrows are two-way because the pipeline did not curate directions.

1. 5-phosphoribosylamine:diphosphate phospho-alpha-D-ribosyltransferase (glutamate-amidating) (MNXR55597_i), EC 2.4.2.14
   H2O + L-glutamine zwitterion + 5-phosphoribosyl diphosphate <=> diphosphate(3-) + 5-phosphonato-D-ribosylaminium(1-) + L-glutamate  (intracellular)
   Genes: Gura_2068 or MetaCyc_GI6A_2095_MONOMER
   KEGG R01072

2. hydrogen-carbonate:L-glutamine amido-ligase (ADP-forming, carbamate-phosphorylating) (MNXR33037_i), EC 6.3.5.5
   H2O + 2 ATP + L-glutamine zwitterion + bicarbonate <=> 2 H(+) + carbamoyl phosphate(2-) + 2 ADP + L-glutamate + phosphate  (intracellular)
   Genes: Gura_1858 or Gura_1864 or MetaCyc_GI6A_1885_MONOMER or MetaCyc_GI6A_1879_MONOMER
   KEGG R00575

3. carbamoyl-phosphate:L-aspartate carbamoyltransferase (MNXR856_i), EC 2.1.3.2
   H(+) + N-carbamoyl-L-aspartate(2-) + phosphate <=> carbamoyl phosphate(2-) + L-aspartate(1-)  (intracellular)
   Genes: Gura_1856 or MetaCyc_GI6A_1877_MONOMER
   KEGG R01397

4. IMP:L-aspartate ligase (GDP-forming) (MNXR54990_i), EC 6.3.4.4
   H(+) + IMP(2-) + L-aspartate(1-) + GTP <=> 2 H(+) + GDP(2-) + N(6)-(1,2-dicarboxylatoethyl)-AMP(4-) + phosphate  (intracellular)
   Genes: Gura_0662 or MetaCyc_GI6A_669_MONOMER
   KEGG R01135

5. N6-(1,2-dicarboxyethyl)AMP AMP-lyase (fumarate-forming) (MNXR514_i), EC 4.3.2.2
   AMP + fumarate(2-) <=> N(6)-(1,2-dicarboxylatoethyl)-AMP(4-)  (intracellular)
   Genes: Gura_2064 or MetaCyc_GI6A_2091_MONOMER
   KEGG R01083

6. L-aspartate:L-glutamine amido-ligase (AMP-forming) (MNXR33036_i), EC 6.3.5.4
   H2O + ATP + L-glutamine zwitterion + L-aspartate(1-) <=> H(+) + diphosphate(3-) + AMP + L-asparagine zwitterion + L-glutamate  (intracellular)
   Genes: Gura_1346 or Gura_1351 or Gura_0393 or Gura_2411 or MetaCyc_GI6A_1366_MONOMER or MetaCyc_GI6A_1371_MONOMER
   KEGG R00578

7. L-aspartate:ammonia ligase (AMP-forming) (MNXR844_i), EC 6.3.1.1, 6.3.5.4
   H(+) + diphosphate(3-) + AMP + L-asparagine zwitterion <=> NH4(+) + ATP + L-aspartate(1-)  (intracellular)
   Genes: Gura_1346 or Gura_1351 or MetaCyc_GI6A_1366_MONOMER or MetaCyc_GI6A_1371_MONOMER
   KEGG R00483

8. L-Aspartic acid:oxygen oxidoreductase (deaminating) (MNXR863_i), EC 1.4.3.15, 1.4.3.16, 1.4.3.2
   H2O + dioxygen + L-aspartate(1-) <=> NH4(+) + hydrogen peroxide + oxaloacetate  (intracellular)
   Genes: Gura_2487
   KEGG R00357

9. L-Aspartate ammonia-lyase (MNXR869_i), EC 3.5.1.38, 4.3.1.1
   NH4(+) + fumarate(2-) <=> L-aspartate(1-)  (intracellular)
   Genes: Gura_0940 or MetaCyc_GI6A_949_MONOMER
   KEGG R00490

10. L-Aspartate:2-oxoglutarate aminotransferase (MNXR32641_i), EC 2.6.1.1
   oxaloacetate + L-glutamate <=> 2-oxoglutarate + L-aspartate(1-)  (intracellular)
   Genes: Gura_2501 or Gura_3354 or MetaCyc_GI6A_3402_MONOMER
   KEGG R00355

11. L-Glutamate:NADP+ oxidoreductase (transaminating) (MNXR31609_i), EC 1.4.1.13
   H(+) + 2-oxoglutarate + L-glutamine zwitterion + NADPH <=> NADP(+) + 2 L-glutamate  (intracellular)
   Genes: Gura_0393 or Gura_2411 or Gura_0111 or Gura_0956 or Gura_2501 or Gura_2800 or Gura_2895 or Gura_3354 or Gura_1346 or Gura_1351 or MetaCyc_GI6A_2528_MONOMER or MetaCyc_GI6A_2532_MONOMER
   KEGG R00114

12. L-glutamate:NAD+ oxidoreductase (transaminating) (MNXR31608_i), EC 1.4.1.14
   H(+) + NADH(2-) + 2-oxoglutarate + L-glutamine zwitterion <=> NAD(+) + 2 L-glutamate  (intracellular)
   Genes: Gura_0393 or Gura_2411 or Gura_0111 or Gura_0956 or Gura_2501 or Gura_2800 or Gura_2895 or Gura_3354 or Gura_1346 or Gura_1351 or MetaCyc_GI6A_2528_MONOMER
   KEGG R00093

13. L-glutamate:NAD+ oxidoreductase (deaminating) (MNXR32818_i), EC 1.4.1.2, 1.4.1.3, 1.4.1.4
   H2O + NAD(+) + L-glutamate <=> H(+) + NADH(2-) + NH4(+) + 2-oxoglutarate  (intracellular)
   Genes: Gura_0111 or Gura_0956 or Gura_2895 or Gura_2800 or Gura_0393 or Gura_2411 or Gura_2501 or Gura_3354
   KEGG R00243

14. L-Glutamate:NADP+ oxidoreductase (deaminating) (MNXR33333_i), EC 1.4.1.13, 1.4.1.2, 1.4.1.3, 1.4.1.4
   H2O + NADP(+) + L-glutamate <=> H(+) + NH4(+) + 2-oxoglutarate + NADPH  (intracellular)
   Genes: Gura_2895 or Gura_2800 or Gura_0111 or Gura_0393 or Gura_0956 or Gura_2411 or Gura_2501 or Gura_3354 or MetaCyc_GI6A_2528_MONOMER or MetaCyc_GI6A_2532_MONOMER or MetaCyc_GI6A_2843_MONOMER
   KEGG R00248

15. 4-aminobutanoate:2-oxoglutarate aminotransferase (MNXR30569_i), EC 2.6.1.19
   4-oxobutanoate + L-glutamate <=> 4-aminobutanoate + 2-oxoglutarate  (intracellular)
   Genes: Gura_0119 or Gura_1957 or MetaCyc_GI6A_120_MONOMER or MetaCyc_GI6A_1981_MONOMER
   KEGG R01648

16. 4-aminobutyrate transaminase (pyruvate dependent) (MNXR22781_i), EC 2.6.1.-, 2.6.1.96
   4-oxobutanoate + L-alanine zwitterion <=> 4-aminobutanoate + pyruvate  (intracellular)
   Genes: Gura_0119 or Gura_1957
   KEGG R10178

17. L-Alanine:NAD+ oxidoreductase (deaminating) (MNXR621_i), EC 1.4.1.1
   H2O + L-alanine zwitterion + NAD(+) <=> H(+) + NADH(2-) + NH4(+) + pyruvate  (intracellular)
   Genes: Gura_1607 or MetaCyc_GI6A_1628_MONOMER
   KEGG R00396

18. Succinate-semialdehyde:NAD+ oxidoreductase (MNXR4909_i), EC 1.2.1.16, 1.2.1.24
   2 H(+) + NADH(2-) + succinate(2-) <=> 4-oxobutanoate + H2O + NAD(+)  (intracellular)
   Genes: Gura_0112
   KEGG R00713

19. (S)-1-pyrroline-5-carboxylate:NAD+ oxidoreductase (MNXR32068_i), EC 1.5.1.-, 1.5.1.12
   2 H2O + (S)-1-pyrroline-5-carboxylate + NAD(+) <=> H(+) + NADH(2-) + L-glutamate  (intracellular)
   Genes: Gura_1871
   KEGG R00707

20. L-Glutamate:ammonia ligase (ADP-forming) (MNXR32767_i), EC 6.3.1.2
   H(+) + L-glutamine zwitterion + ADP + phosphate <=> NH4(+) + ATP + L-glutamate  (intracellular)
   Genes: Gura_2228 or MetaCyc_GI6A_2259_MONOMER
   KEGG R00253

21. (S)-1-pyrroline-5-carboxylate:NADP+ oxidoreductase (MNXR32829_i), EC 1.5.1.12
   2 H2O + (S)-1-pyrroline-5-carboxylate + NADP(+) <=> H(+) + NADPH + L-glutamate  (intracellular)
   Genes: Gura_1871 or MetaCyc_GI6A_1892_MONOMER
   KEGG R00708

22. L-glutamine:D-fructose-6-phosphate isomerase (deaminating) (MNXR37162_i), EC 2.6.1.16
   L-glutamine zwitterion + beta-D-fructofuranose 6-phosphate(2-) <=> 2-ammonio-2-deoxy-D-glucopyranose 6-phosphate(1-) + L-glutamate  (intracellular)
   Genes: Gura_0121 or MetaCyc_GI6A_122_MONOMER
   KEGG R00768

23. L-Glutamine amidohydrolase (MNXR32746_i), EC 1.4.1.13, 1.4.7.1, 3.5.1.2, 3.5.1.38, 4.3.3.6, 6.3.5.4, 6.3.5.5
   H2O + L-glutamine zwitterion <=> NH4(+) + L-glutamate  (intracellular)
   Genes: Gura_2228 or MetaCyc_GI6A_1366_MONOMER or MetaCyc_GI6A_1371_MONOMER or MetaCyc_GI6A_1885_MONOMER or MetaCyc_GI6A_2528_MONOMER or MetaCyc_GI6A_400_MONOMER or MetaCyc_GI6A_1879_MONOMER or MetaCyc_GI6A_2532_MONOMER
   KEGG R00256

24. L-Alanine:2-oxoglutarate aminotransferase (MNXR32635_i), EC 2.6.1.2
   pyruvate + L-glutamate <=> 2-oxoglutarate + L-alanine zwitterion  (intracellular)
   Genes: Gura_1607 or Gura_2501 or Gura_3354
   KEGG R00258

25. L-Alanine:glyoxylate aminotransferase (MNXR574_i), EC 2.6.1.44
   pyruvate + glycine <=> L-alanine zwitterion + glyoxylate  (intracellular)
   Genes: Gura_1607 or MetaCyc_GI6A_875_MONOMER
   KEGG R00369

26. L-alanine:oxaloacetate aminotransferase (MNXR14595_i), EC 2.6.1.12
   pyruvate + L-aspartate(1-) <=> L-alanine zwitterion + oxaloacetate  (intracellular)
   Genes: Gura_1607
   KEGG R00400

27. L-Asparagine amidohydrolase (MNXR842_i), EC 3.5.1.1, 3.5.1.38, 3.5.5.4
   NH4(+) + L-aspartate(1-) <=> L-asparagine zwitterion + H2O  (intracellular)
   Genes: Gura_1346 or Gura_1351
   KEGG R00485

28. Carbon-dioxide:ammonia ligase (ADP-forming,carbamate-phosphorylating) (MNXR6370_i), EC 6.3.4.16
   3 H(+) + carbamoyl phosphate(2-) + 2 ADP + phosphate <=> CO(2) + NH4(+) + H2O + 2 ATP  (intracellular)
   Genes: MetaCyc_GI6A_1885_MONOMER
   KEGG R00149

29. Succinate-semialdehyde:NADP+ oxidoreductase (MNXR4910_i), EC 1.2.1.16, 1.2.1.79
   2 H(+) + succinate(2-) + NADPH <=> 4-oxobutanoate + H2O + NADP(+)  (intracellular)
   Genes: Gura_0112 or MetaCyc_GI6A_113_MONOMER
   KEGG R00714

30. L-Citrulline:L-aspartate ligase (AMP-forming) (MNXR783_i), EC 6.3.4.5
   H(+) + diphosphate(3-) + AMP + (N(omega)-L-arginino)succinate(1-) <=> L-citrulline zwitterion + ATP + L-aspartate(1-)  (intracellular)
   Genes: Gura_0228 or MetaCyc_GI6A_230_MONOMER
   KEGG R01954

31. 2-(Nomega-L-arginino)succinate arginine-lyase (fumarate-forming) (MNXR782_i), EC 4.3.2.1
   L-argininium(1+) + fumarate(2-) <=> (N(omega)-L-arginino)succinate(1-)  (intracellular)
   Genes: Gura_0231 or MetaCyc_GI6A_233_MONOMER
   KEGG R01086

Genes: Gura_2068, MetaCyc_GI6A_2095_MONOMER, Gura_2064, MetaCyc_GI6A_2091_MONOMER, Gura_0662, MetaCyc_GI6A_669_MONOMER, Gura_1858, Gura_1864, MetaCyc_GI6A_1885_MONOMER, MetaCyc_GI6A_1879_MONOMER, Gura_1856, MetaCyc_GI6A_1877_MONOMER, Gura_1346, Gura_1351, Gura_0393, Gura_2411, MetaCyc_GI6A_1366_MONOMER, MetaCyc_GI6A_1371_MONOMER, Gura_2487, Gura_2501, Gura_3354, MetaCyc_GI6A_3402_MONOMER, Gura_0228, MetaCyc_GI6A_230_MONOMER, Gura_0940, MetaCyc_GI6A_949_MONOMER, Gura_0231, MetaCyc_GI6A_233_MONOMER, Gura_1607, MetaCyc_GI6A_1628_MONOMER, Gura_0112, MetaCyc_GI6A_113_MONOMER, Gura_0111, Gura_0956, Gura_2800, Gura_2895, MetaCyc_GI6A_2528_MONOMER, MetaCyc_GI6A_2532_MONOMER, MetaCyc_GI6A_2843_MONOMER, Gura_0119, Gura_1957, MetaCyc_GI6A_120_MONOMER, MetaCyc_GI6A_1981_MONOMER, Gura_2228, MetaCyc_GI6A_2259_MONOMER, Gura_1871, MetaCyc_GI6A_1892_MONOMER, Gura_0121, MetaCyc_GI6A_122_MONOMER, MetaCyc_GI6A_400_MONOMER, MetaCyc_GI6A_875_MONOMER